One subsystem of Path2Models BMID000000141474, a genome-scale metabolic model of Roseobacter denitrificans (strain ATCC 33942 / OCh 114): 72 reactions and 85 genes.
The model assigns no subsystems; reactions are grouped by the KEGG pathway of their KEGG reaction, so a group may be only a fragment of its pathway. Arrows are two-way because the pipeline did not curate directions.

1. ATP:UMP phosphotransferase, EC 2.7.4.14, 2.7.4.22, 2.7.4.25, 2.7.4.4
   UDP + ADP ⇌ ATP + UMP(2-)  (intracellular)
   Genes: RD1_2585 or RD1_3913 or MetaCyc_GJIZ_2437_MONOMER or MetaCyc_GJIZ_3686_MONOMER

2. UMP:diphosphate phospho-alpha-D-ribosyltransferase, EC 2.4.2.9
   uracil + 5-phosphoribosyl diphosphate ⇌ diphosphate(3-) + UMP(2-)  (intracellular)
   Genes: RD1_3976 or MetaCyc_GJIZ_3746_MONOMER

3. Orotidine-5'-phosphate:diphosphate phospho-alpha-D-ribosyl-transferase, EC 2.4.2.10
   orotate + 5-phosphoribosyl diphosphate ⇌ diphosphate(3-) + orotidine 5'-phosphate(3-)  (intracellular)
   Genes: RD1_3236 or MetaCyc_GJIZ_3047_MONOMER

4. orotidine-5'-phosphate carboxy-lyase (UMP-forming), EC 4.1.1.23
   H(+) + orotidine 5'-phosphate(3-) ⇌ CO(2) + UMP(2-)  (intracellular)
   Genes: RD1_0720 or MetaCyc_GJIZ_674_MONOMER

5. N-Carbamoyl-beta-alanine amidohydrolase, EC 3.5.1.6
   2 H(+) + H2O + N-carbamoyl-beta-alaninate ⇌ CO(2) + beta-alanine zwitterion + NH4(+)  (intracellular)

6. CTP aminohydrolase, EC 3.5.4.13
   H(+) + H2O + CTP(3-) ⇌ UTP (3-) + NH4(+)  (intracellular)
   Genes: RD1_3160

7. UTP:ammonia ligase (ADP-forming), EC 6.3.4.2
   2 H(+) + CTP(3-) + ADP + phosphate ⇌ UTP (3-) + NH4(+) + ATP  (intracellular)
   Genes: RD1_1906

8. Cytidine aminohydrolase, EC 3.5.4.5
   H(+) + H2O + cytidine ⇌ NH4(+) + uridine  (intracellular)
   Genes: RD1_3980 or MetaCyc_GJIZ_3749_MONOMER

9. Cytosine aminohydrolase, EC 3.5.4.1
   H(+) + H2O + cytosine ⇌ NH4(+) + uracil  (intracellular)
   Genes: RD1_1293 or RD1_2362 or MetaCyc_GJIZ_1216_MONOMER or MetaCyc_GJIZ_2231_MONOMER

10. dCTP aminohydrolase, EC 3.5.4.13, 3.5.4.14
   H(+) + H2O + dCTP(3-) ⇌ NH4(+) + dUTP(3-)  (intracellular)
   Genes: RD1_3160 or MetaCyc_GJIZ_1882_MONOMER or MetaCyc_GJIZ_2975_MONOMER

11. dUTP nucleotidohydrolase, EC 3.6.1.19, 3.6.1.23
   H2O + dUTP(3-) ⇌ H(+) + diphosphate(3-) + dUMP  (intracellular)
   Genes: RD1_1201 or RD1_0427 or MetaCyc_GJIZ_1126_MONOMER

12. ATP:dUMP phosphotransferase, EC 2.7.4.14, 2.7.4.22, 2.7.4.25, 2.7.4.4, 2.7.4.9, 2.7.4.-
   dUDP + ADP ⇌ dUMP + ATP  (intracellular)
   Genes: RD1_3466

13. ATP:deoxyuridine 5'-phosphotransferase, EC 2.7.1.21, 2.7.1.76
   H(+) + dUMP + ADP ⇌ ATP + 2'-deoxyuridine  (intracellular)
   Genes: RD1_3494 or MetaCyc_GJIZ_3293_MONOMER

14. Deoxycytidine aminohydrolase, EC 3.5.4.14, 3.5.4.5
   H(+) + H2O + 2'-deoxycytidine ⇌ NH4(+) + 2'-deoxyuridine  (intracellular)
   Genes: RD1_3980 or MetaCyc_GJIZ_1882_MONOMER

15. deoxyuridine:orthophosphate 2-deoxy-D-ribosyltransferase, EC 2.4.2.1, 2.4.2.2, 2.4.2.23, 2.4.2.4
   2'-deoxyuridine + phosphate ⇌ uracil + 2-deoxy-alpha-D-ribose 1-phosphate(2-)  (intracellular)
   Genes: RD1_1634 or RD1_1528 or RD1_3979 or MetaCyc_GJIZ_3748_MONOMER

16. thymidine:phosphate deoxy-alpha-D-ribosyltransferase, EC 2.4.2.2, 2.4.2.4
   thymidine + phosphate ⇌ thymine + 2-deoxy-alpha-D-ribose 1-phosphate(2-)  (intracellular)
   Genes: RD1_1528 or RD1_3979 or MetaCyc_GJIZ_3748_MONOMER

17. 5-Methylcytosine aminohydrolase, EC 3.5.4.1
   H(+) + H2O + 5-methylcytosine ⇌ NH4(+) + thymine  (intracellular)
   Genes: RD1_1293 or RD1_2362

18. 5,6-Dihydrothymine:NAD+ oxidoreductase, EC 1.3.1.1
   H(+) + NADH(2-) + thymine ⇌ 5,6-dihydrothymine + NAD(+)  (intracellular)
   Genes: MetaCyc_GJIZ_2920_MONOMER

19. 5,6-Dihydrothymine amidohydrolase, EC 3.5.2.2
   H2O + 5,6-dihydrothymine ⇌ H(+) + 3-ureido-isobutyrate  (intracellular)
   Genes: RD1_2404 or RD1_3100 or MetaCyc_GJIZ_51_MONOMER or MetaCyc_GJIZ_2268_MONOMER or MetaCyc_GJIZ_2917_MONOMER

20. 5,6-Dihydrothymine:NADP+ oxidoreductase, EC 1.3.1.2
   H(+) + thymine + NADPH ⇌ NADP(+) + 5,6-dihydrothymine  (intracellular)
   Genes: MetaCyc_GJIZ_2920_MONOMER

21. NADPH:oxidized-thioredoxin oxidoreductase, EC 1.6.4.5, 1.8.1.9
   H(+) + thioredoxin disulfide + NADPH ⇌ thioredoxin + NADP(+)  (intracellular)
   Genes: RD1_3505 or MetaCyc_GJIZ_3303_MONOMER

22. 5,6-Dihydrouracil:NADP+ oxidoreductase, EC 1.3.1.1, 1.3.1.2
   H(+) + uracil + NADPH ⇌ NADP(+) + 5,6-dihydrouracil  (intracellular)
   Genes: MetaCyc_GJIZ_2920_MONOMER

23. 5,6-Dihydrouracil amidohydrolase, EC 3.5.2.2
   H2O + 5,6-dihydrouracil ⇌ H(+) + N-carbamoyl-beta-alaninate  (intracellular)
   Genes: RD1_2404 or RD1_3100 or MetaCyc_GJIZ_51_MONOMER or MetaCyc_GJIZ_2268_MONOMER or MetaCyc_GJIZ_2917_MONOMER

24. 5,6-Dihydrouracil:NAD+ oxidoreductase, EC 1.3.1.1
   H(+) + NADH(2-) + uracil ⇌ 5,6-dihydrouracil + NAD(+)  (intracellular)
   Genes: MetaCyc_GJIZ_2920_MONOMER

25. (S)-dihydroorotate:NAD+ oxidoreductase, EC 1.3.1.14, 1.3.3.2, 1.3.99.11
   H(+) + NADH(2-) + orotate ⇌ (S)-dihydroorotate + NAD(+)  (intracellular)
   Genes: RD1_3961

26. (S)-dihydroorotate amidohydrolase, EC 3.5.2.3
   H2O + (S)-dihydroorotate ⇌ H(+) + N-carbamoyl-L-aspartate(2-)  (intracellular)
   Genes: RD1_3235 or RD1_3429 or MetaCyc_GJIZ_3046_MONOMER or MetaCyc_GJIZ_3232_MONOMER

27. carbamoyl-phosphate:L-aspartate carbamoyltransferase, EC 2.1.3.2
   H(+) + N-carbamoyl-L-aspartate(2-) + phosphate ⇌ carbamoyl phosphate(2-) + L-aspartate(1-)  (intracellular)
   Genes: RD1_3427 or MetaCyc_GJIZ_3230_MONOMER

28. hydrogen-carbonate:L-glutamine amido-ligase (ADP-forming, carbamate-phosphorylating), EC 6.3.5.5
   H2O + 2 ATP + L-glutamine zwitterion + bicarbonate ⇌ 2 H(+) + carbamoyl phosphate(2-) + 2 ADP + L-glutamate + phosphate  (intracellular)
   Genes: RD1_1963 or RD1_3490 or MetaCyc_GJIZ_1854_MONOMER or MetaCyc_GJIZ_3289_MONOMER

29. UTP:L-glutamine amido-ligase (ADP-forming), EC 6.3.4.2
   2 H(+) + CTP(3-) + ADP + L-glutamate + phosphate ⇌ UTP (3-) + H2O + ATP + L-glutamine zwitterion  (intracellular)
   Genes: RD1_1906 or MetaCyc_GJIZ_1799_MONOMER

30. UTP:RNA uridylyltransferase, EC 2.7.7.48, 2.7.7.52, 2.7.7.6
   diphosphate(3-) + A 3'-phosphopolynucleotide ⇌ UTP (3-) + A 3'-phosphopolynucleotide  (intracellular)
   Genes: RD1_1358 or RD1_1437 or RD1_4018 or RD1_4019

31. polyribonucleotide:phosphate uridylyltransferase, EC 2.7.7.8
   UDP + A 3'-phosphopolynucleotide ⇌ A 3'-phosphopolynucleotide + phosphate  (intracellular)
   Genes: RD1_0637

32. CTP:RNA cytidylyltransferase (DNA-directed), EC 2.7.7.48, 2.7.7.6
   A 3'-phosphopolynucleotide + CTP(3-) ⇌ diphosphate(3-) + A 3'-phosphopolynucleotide  (intracellular)
   Genes: RD1_1358 or RD1_1437 or RD1_4018 or RD1_4019

33. polyribonucleotide:phosphate cytidylyltransferase, EC 2.7.7.8
   CDP + A 3'-phosphopolynucleotide ⇌ A 3'-phosphopolynucleotide + phosphate  (intracellular)
   Genes: RD1_0637

34. Deoxycytidine triphosphate:DNA deoxynucleotidyltransferase (DNA-directed), EC 2.7.7.7
   diphosphate(3-) + DNA ⇌ dCTP(3-) + DNA  (intracellular)
   Genes: RD1_0052 or RD1_0209 or RD1_0349 or RD1_0440 or RD1_1047 or RD1_1111 or RD1_3117 or RD1_3467 or RD1_4067

35. ATP:dCDP phosphotransferase, EC 2.7.4.6
   H(+) + ATP + dCDP ⇌ dCTP(3-) + ADP  (intracellular)
   Genes: RD1_3111 or MetaCyc_GJIZ_2927_MONOMER

36. deoxythymidine triphosphate:DNA deoxynucleotidyltransferase (DNA-directed), EC 2.7.7.7
   diphosphate(3-) + DNA ⇌ dTTP(3-) + DNA  (intracellular)
   Genes: RD1_0052 or RD1_0209 or RD1_0349 or RD1_0440 or RD1_1047 or RD1_1111 or RD1_3117 or RD1_3467 or RD1_4067

37. ATP:dTDP phosphotransferase, EC 2.7.4.6
   H(+) + dTDP + ATP ⇌ dTTP(3-) + ADP  (intracellular)
   Genes: RD1_3111 or MetaCyc_GJIZ_2927_MONOMER

38. Uridine triphosphate pyrophosphohydrolase, EC 3.1.3.31, 3.1.4.1, 3.6.1.19, 3.6.1.23, 3.6.1.8, 3.6.1.9
   H(+) + diphosphate(3-) + UMP(2-) ⇌ UTP (3-) + H2O  (intracellular)
   Genes: RD1_3133 or RD1_0427

39. ATP:UDP phosphotransferase, EC 2.7.4.6
   H(+) + UDP + ATP ⇌ UTP (3-) + ADP  (intracellular)
   Genes: RD1_3111

40. UTP phosphohydrolase, EC 3.1.3.31, 3.1.3.8, 3.6.1.15, 3.6.1.28, 3.6.1.3, 3.6.1.39, 3.6.1.5, 3.6.1.6, 3.6.1.9, 3.6.3.44, 3.6.4.1, 3.6.4.12, 3.6.4.13, 3.6.4.2, 3.6.4.8, 3.6.4.9
   H(+) + H(+) + UDP + phosphate ⇌ UTP (3-) + H2O  (intracellular)

41. CTP diphosphohydrolase (diphosphate-forming), EC 3.6.1.-, 3.6.1.19, 3.6.1.8
   H2O + CTP(3-) ⇌ H(+) + diphosphate(3-) + CMP  (intracellular)
   Genes: RD1_3133

42. (S)-dihydroorotate:fumarate oxidoreductase, EC 1.3.98.1
   orotate + succinate(2-) ⇌ (S)-dihydroorotate + fumarate(2-)  (intracellular)
   Genes: RD1_3961 or MetaCyc_GJIZ_3731_MONOMER

43. (S)-dihydroorotate:quinone oxidoreductase, EC 1.3.5.2
   orotate + a quinol ⇌ a quinone + (S)-dihydroorotate  (intracellular)
   Genes: RD1_3961

44. 2'-Deoxyuridine 5'-diphosphate:oxidized-thioredoxin 2'-oxidoreductase, EC 1.17.4.1
   thioredoxin + UDP ⇌ thioredoxin disulfide + H2O + dUDP  (intracellular)
   Genes: RD1_3193 or RD1_4061 or MetaCyc_GJIZ_3006_MONOMER or MetaCyc_GJIZ_3823_MONOMER

45. ATP:dUDP phosphotransferase, EC 2.7.4.6
   H(+) + ATP + dUDP ⇌ dUTP(3-) + ADP  (intracellular)
   Genes: RD1_3111 or MetaCyc_GJIZ_2927_MONOMER

46. 2'-Deoxycytidine diphosphate:oxidized-thioredoxin 2'-oxidoreductase, EC 1.17.4.1
   thioredoxin + CDP ⇌ thioredoxin disulfide + H2O + dCDP  (intracellular)
   Genes: RD1_3193 or RD1_4061

47. ATP:dCMP phosphotransferase, EC 2.7.4.14, 2.7.4.25, 2.7.4.-
   dCDP + ADP ⇌ dCMP(2-) + ATP  (intracellular)
   Genes: RD1_3913 or MetaCyc_GJIZ_3686_MONOMER

48. 2'-Deoxycytidine 5'-monophosphate phosphohydrolase, EC 3.1.3.-, 3.1.3.5
   H2O + dCMP(2-) ⇌ 2'-deoxycytidine + phosphate  (intracellular)
   Genes: RD1_3249 or RD1_3959

49. dCDP nucleotidohydrolase, EC 3.6.1.12, 3.6.1.15, 3.6.1.19, 3.6.1.6, 3.6.1.9
   H2O + dCDP ⇌ H(+) + dCMP(2-) + phosphate  (intracellular)
   Genes: RD1_3913

50. uracil hydro-lyase (adding D-ribose 5-phosphate;pseudouridine-5'-phosphate-forming), EC 3.2.-.-, 4.2.1.70
   H2O + pseudouridine 5'-phosphate(2-) ⇌ uracil + D-ribose 5-phosphate  (intracellular)
   Genes: RD1_2734 or MetaCyc_GJIZ_14_MONOMER or MetaCyc_GJIZ_606_MONOMER or MetaCyc_GJIZ_1357_MONOMER or MetaCyc_GJIZ_1709_MONOMER or MetaCyc_GJIZ_1881_MONOMER

51. Uridine:phosphate alpha-D-ribosyltransferase, EC 2.4.2.2, 2.4.2.3
   uridine + phosphate ⇌ uracil + alpha-D-ribose 1-phosphate(2-)  (intracellular)

52. 5,10-Methylenetetrahydrofolate:dUMP C-methyltransferase, EC 2.1.1.45
   (6R)-5,10-methylenetetrahydrofolate + dUMP ⇌ dTMP + dihydrofolate(2-)  (intracellular)
   Genes: RD1_1874 or MetaCyc_GJIZ_1768_MONOMER

53. ATP:dTMP phosphotransferase, EC 2.7.4.12, 2.7.4.9
   dTDP + ADP ⇌ dTMP + ATP  (intracellular)
   Genes: RD1_3466 or MetaCyc_GJIZ_3266_MONOMER

54. Thymidylate 5'-phosphohydrolase, EC 3.1.3.35, 3.1.3.5
   H2O + dTMP ⇌ thymidine + phosphate  (intracellular)
   Genes: RD1_3249 or RD1_3959

55. ATP:thymidine 5'-phosphotransferase, EC 2.7.1.21
   H(+) + dTMP + ADP ⇌ ATP + thymidine  (intracellular)
   Genes: RD1_3494 or MetaCyc_GJIZ_3293_MONOMER

56. Uridine 5'-monophosphate phosphohydrolase, EC 3.1.3.1, 3.1.3.2, 3.1.3.25, 3.1.3.31, 3.1.3.5, 3.1.4.16
   H2O + UMP(2-) ⇌ uridine + phosphate  (intracellular)
   Genes: RD1_3249 or RD1_3959

57. ATP:uridine 5'-phosphotransferase, EC 2.7.1.48
   H(+) + ADP + UMP(2-) ⇌ uridine + ATP  (intracellular)

58. GTP:uridine 5'-phosphotransferase, EC 2.7.1.48
   H(+) + uridine + GTP ⇌ H(+) + GDP(2-) + UMP(2-)  (intracellular)

59. GTP:cytidine 5'-phosphotransferase, EC 2.7.1.-, 2.7.1.48
   H(+) + cytidine + GTP ⇌ H(+) + GDP(2-) + CMP  (intracellular)

60. UDP-glucose glucophosphohydrolase, EC 3.6.1.45, 3.6.1.8, 3.6.1.9
   H2O + UDP-D-glucose(2-) ⇌ 2 H(+) + UMP(2-) + alpha-D-glucose 1-phosphate(2-)  (intracellular)
   Genes: RD1_3133

61. UDP phosphohydrolase, EC 3.1.3.31, 3.6.1.15, 3.6.1.22, 3.6.1.42, 3.6.1.5, 3.6.1.6, 3.6.1.9, 3.6.4.9
   UDP + H2O ⇌ H(+) + UMP(2-) + phosphate  (intracellular)

62. Cytidine-5'-monophosphate phosphohydrolase, EC 3.1.3.1, 3.1.3.2, 3.1.3.5
   H2O + CMP ⇌ cytidine + phosphate  (intracellular)
   Genes: RD1_3249 or RD1_3959

63. ATP:cytidine 5'-phosphotransferase, EC 2.7.1.-, 2.7.1.48, 2.7.1.76
   H(+) + CMP + ADP ⇌ ATP + cytidine  (intracellular)

64. 2',3'-Cyclic UMP 3'-nucleotidohydrolase, EC 3.1.4.16
   H2O + 2',3'-cyclic UMP ⇌ H(+) + 3'-UMP  (intracellular)
   Genes: RD1_1258

65. 2',3'-Cyclic CMP 3'-nucleotidohydrolase, EC 3.1.4.16
   H2O + 2',3'-cyclic CMP ⇌ H(+) + 3'-CMP  (intracellular)
   Genes: RD1_1258

66. (Z)-3-ureidoacrylate-peracid amidohydrolase, EC 3.5.1.-, 3.5.1.110
   H2O + (Z)-3-ureidoacrylate peracid ⇌ H(+) + (Z)-3-aminoperacrylic acid + carbamate  (intracellular)
   Genes: RD1_1500

67. Ureidoacrylate amidohydrolase, EC 3.5.1.110
   H2O + (Z)-3-ureidoacrylate ⇌ H(+) + (Z)-3-aminoacrylate + carbamate  (intracellular)
   Genes: RD1_1500

68. ATP:pseudouridine 5'-phosphotransferase, EC 2.7.1.83
   H(+) + pseudouridine 5'-phosphate(2-) + ADP ⇌ ATP + pseudouridine  (intracellular)

69. ATP:CDP phosphotransferase, EC 2.7.4.3, 2.7.4.6
   H(+) + CDP + ATP ⇌ CTP(3-) + ADP  (intracellular)
   Genes: RD1_3111 or MetaCyc_GJIZ_2927_MONOMER

70. CTP phosphohydrolase, EC 3.1.3.2, 3.1.3.8, 3.1.4.16, 3.1.4.37, 3.6.1.15, 3.6.1.28, 3.6.1.3, 3.6.1.5, 3.6.1.6, 3.6.1.9, 3.6.3.44, 3.6.4.1, 3.6.4.12, 3.6.4.13, 3.6.4.2, 3.6.4.8, 3.6.4.9
   H2O + CTP(3-) ⇌ H(+) + CDP + phosphate  (intracellular)

71. ATP:CMP phosphotransferase, EC 2.7.4.14, 2.7.4.25, 2.7.4.3
   CDP + ADP ⇌ ATP + CMP  (intracellular)
   Genes: RD1_3913 or MetaCyc_GJIZ_3686_MONOMER

72. CDP phosphohydrolase, EC 3.1.3.2, 3.1.3.31, 3.1.4.16, 3.1.4.37, 3.6.1.15, 3.6.1.5, 3.6.1.6, 3.6.1.9, 3.6.4.9
   H2O + CDP ⇌ H(+) + CMP + phosphate  (intracellular)

Subsystem: Pyrimidine metabolism